One subsystem of KBase model GCF_000317125.1, a genome-scale metabolic model of Chroococcidiopsis thermalis PCC 7203: 17 reactions and 19 genes.
The model file names no subsystems; reactions are grouped by the subsystem or pathway that their identifiers have in BiGG, VMH, KEGG or MetaCyc, so a group may be only a fragment of its pathway.

- NAD + beta-D-Glucose <=> NADH + H+ + Gluconolactone in the cytosol. beta-D-Glucose:NAD+ 1-oxoreductase (EC 1.1.1.118, 1.1.1.47), encoded by CHRO_RS20795.
- NADP + beta-D-Glucose <=> NADPH + H+ + Gluconolactone in the cytosol. beta-D-Glucose:NADP+ 1-oxoreductase (EC 1.1.1.119, 1.1.1.47), encoded by CHRO_RS20795.
- H2O + Gluconolactone => H+ + GLCN in the cytosol. D-Glucono-1,5-lactone lactonohydrolase (EC 3.1.1.17), encoded by CHRO_RS06250.
- ATP + GLCN <=> ADP + H+ + 6-Phospho-D-gluconate in the cytosol. ATP:D-Gluconate 6-phosphotransferase (EC 2.7.1.12), encoded by CHRO_RS08955.
- NADP + 6-Phospho-D-gluconate => NADPH + CO2 + D-Ribulose5-phosphate in the cytosol. 6-Phospho-D-gluconate:NADP+ 2-oxidoreductase (decarboxylating) (EC 1.1.1.351, 1.1.1.44), encoded by CHRO_RS01730.
- ribose-5-phosphate <=> D-Ribulose5-phosphate in the cytosol. D-ribose-5-phosphate aldose-ketose-isomerase (EC 5.3.1.6), encoded by CHRO_RS02585.
- D-Ribulose5-phosphate <=> D-Xylulose5-phosphate in the cytosol. D-Ribulose-5-phosphate 3-epimerase (EC 5.1.3.1), encoded by CHRO_RS25410.
- Phosphate + D-Xylulose5-phosphate => H2O + Glyceraldehyde3-phosphate + Acetylphosphate in the cytosol. D-Xylulose 5-phosphate D-glyceraldehyde-3-phosphate-lyase (adding phosphate; acetyl-phosphate-forming) (EC 4.1.2.22, 4.1.2.9), encoded by CHRO_RS01970.
- 2-Keto-3-deoxy-6-phosphogluconate <=> Pyruvate + Glyceraldehyde3-phosphate in the cytosol. 2-dehydro-3-deoxy-D-gluconate-6-phosphate D-glyceraldehyde-3-phosphate-lyase (EC 4.1.2.-, 4.1.2.14), encoded by CHRO_RS00040.
- Glyceraldehyde3-phosphate + Sedoheptulose7-phosphate <=> D-fructose-6-phosphate + D-Erythrose4-phosphate in the cytosol. sedoheptulose-7-phosphate:D-glyceraldehyde-3-phosphate glyceronetransferase (EC 2.2.1.2), encoded by CHRO_RS03750.
- deoxyribose-5-phosphate <=> Acetaldehyde + Glyceraldehyde3-phosphate in the cytosol. 2-deoxy-D-ribose-5-phosphate acetaldehyde-lyase (D-glyceraldehyde-3-phosphate-forming) (EC 4.1.2.4), encoded by CHRO_RS00775.
- Glyceraldehyde3-phosphate + Sedoheptulose7-phosphate <=> ribose-5-phosphate + D-Xylulose5-phosphate in the cytosol. Sedoheptulose-7-phosphate:D-glyceraldehyde-3-phosphate glycolaldehyde transferase (EC 2.2.1.1), encoded by CHRO_RS08580 and CHRO_RS28000 and CHRO_RS08570 and CHRO_RS06420.
- ATP + D-Ribose <=> ADP + H+ + ribose-5-phosphate in the cytosol. ATP:D-ribose 5-phosphotransferase (EC 2.7.1.15), encoded by CHRO_RS13590 and CHRO_RS30085.
- ATP + ribose-5-phosphate <=> AMP + H+ + PRPP in the cytosol. ATP:D-ribose-5-phosphate diphosphotransferase (EC 2.7.6.1), encoded by CHRO_RS02525.
- ADP + H+ + deoxyribose-5-phosphate <=> ATP + Thyminose in the cytosol. Deoxyribokinase (EC 2.7.1.15), encoded by CHRO_RS13590 and CHRO_RS30085.
- NADP + beta-D-Glucose 6-phosphate <=> NADPH + H+ + 6-phospho-D-glucono-1-5-lactone in the cytosol. beta-D-Glucose-6-phosphate:NADP+ 1-oxoreductase (EC 1.1.1.49), encoded by CHRO_RS03745.
- H2O + 6-phospho-D-glucono-1-5-lactone => H+ + 6-Phospho-D-gluconate in the cytosol. 6-Phospho-D-glucono-1,5-lactone lactonohydrolase (EC 3.1.1.31), encoded by CHRO_RS21240.

Subsystem: Pentose phosphate pathway